chlorophyll a biosynthesis I in an organism or community that the file does not name
Subsystem of ccme_p (ZOROLOLO/Chroococcidiopsis_GEM), a genome-scale metabolic model of an organism or community that the file does not name. It holds 4 reactions and 2 genes.

- H+ + NADPH + Divinyl chlorophyllide a → NADP + Chlorophyllide in the cytosol. chlorophyllide-a:NADP+ oxidoreductase (EC 1.3.1.75), encoded by NZ_CP083761_1_3989. KEGG R06272; MetaNetX MNXR110103.
- H+ + Phytyl diphosphate + Chlorophyllide ⇌ PPi + Chlorophyll a in the cytosol. chlorophyllide-a:phytyl-diphosphate phytyltransferase (EC 2.5.1.62), encoded by NZ_CP083761_1_4874. KEGG R06284; MetaNetX MNXR110108.
- H+ + NADPH + Divinylprotochlorophyllide → NADP + Protochlorophyllide in the cytosol. chlorophyllide-a:NADP+ oxidoreductase (EC 1.3.1.75), encoded by NZ_CP083761_1_3989. MetaNetX MNXR97825.
- Phytyl diphosphate + Chlorophyllide b ⇌ PPi + H+ + Chlorophyll b in the cytosol. chlorophyllide-b:phytyl-diphosphate phytyltransferase (EC 2.5.1.62), encoded by NZ_CP083761_1_4874.